One subsystem of 1406431.0 (lanl/friendlyNets), a genome-scale metabolic model of Massilia sp. WF1: 8 reactions and 7 genes.
The model file names no subsystems; reactions are grouped by the subsystem or pathway that their identifiers have in BiGG, VMH, KEGG or MetaCyc, so a group may be only a fragment of its pathway.

1. L-Arabinono-1,4-lactone lactonohydrolase, EC 3.1.1.15
   L-Arabinono-1,4-lactone + H2O -> L-Arabinonate + H+  (cytosol)
   Genes: WP_052233818.1

2. L-Arabinonate hydro-lyase, EC 4.2.1.25
   L-Arabinonate -> 2-Dehydro-3-deoxy-L-pentonate + H2O  (cytosol)
   Genes: WP_052233819.1

3. galactarate hydro-lyase (5-dehydro-4-deoxy-D-glucarate-forming), EC 4.2.1.42
   D-Mucic acid -> 5-Dehydro-4-deoxy-D-glucarate + H2O  (cytosol)
   Genes: WP_052233252.1

4. 5-Dehydro-4-deoxy-D-glucarate hydro-lyase (decarboxylating), EC 4.2.1.41
   H+ + 5-Dehydro-4-deoxy-D-glucarate -> 2,5-Dioxopentanoate + H2O + CO2  (cytosol)
   Genes: WP_052233845.1

5. 5-Dehydro-4-deoxy-D-glucarate tartronate-semialdehyde-lyase, EC 4.1.2.20
   5-Dehydro-4-deoxy-D-glucarate <-> Pyruvate + Tartronate semialdehyde  (cytosol)
   Genes: WP_229411033.1

6. rxn02346, EC 4.1.2.20
   Pyruvate + Tartronate semialdehyde <-> 2-Dehydro-3-deoxy-D-glucarate  (cytosol)
   Genes: WP_229411033.1

7. D-glucarate hydro-lyase, EC 4.2.1.40
   D-Glucarate -> 2-Dehydro-3-deoxy-D-glucarate + H2O  (cytosol)
   Genes: WP_052233249.1 or WP_052233841.1

8. D-Glucarate hydro-lyase, EC 4.2.1.40
   D-Glucarate -> H2O + 5-Dehydro-4-deoxy-D-glucarate  (cytosol)
   Genes: WP_052233249.1 or WP_052233841.1

Genes: WP_052233818.1, WP_052233252.1, WP_052233845.1, WP_052233819.1, WP_052233249.1, WP_052233841.1, WP_229411033.1

Subsystem: Ascorbate and aldarate metabolism